GLUTATHIONE METABOLISM in an organism or community that the file does not name
Subsystem of OCT_reduced_model_CF_WT_P2_Bio143 (LewisLabUCSD/iCHO3K), a genome-scale metabolic model of an organism or community that the file does not name. It holds 14 reactions and 18 genes.

1. persulfide dioxygenase
   h2o + o2 + s-sulfanylglutathione => H+ + reduced glutathione + sulfurous acid  (mitochondrion)
   Genes: Ethe1

2. glutathione peroxidase and catalase, mitochondria
   2 reduced glutathione + 3 hydrogen peroxide => 4 h2o + o2 + oxidized glutathione  (mitochondrion)
   Genes: Gpx4

3. glutathione peroxidase, mitochondria, EC 1.11.1.9
   2 reduced glutathione + hydrogen peroxide => 2 h2o + oxidized glutathione  (mitochondrion)
   Genes: Gpx4 or Prdx3 or Gpx1

4. glutathione peroxidase (e), EC 1.11.1.9
   hydrogen peroxide + 2 reduced glutathione => 2 h2o + oxidized glutathione  (extracellular space)
   Genes: Gpx3 or Gpx6 or Gpx7 or Gpx2 or Gpx1

5. gamma-glutamyltranspeptidase Glutathione metabolism EC:3.4.11.4
   h2o + reduced glutathione <=> cys gly c5h10n2o3s + l-glutamate(1-)  (extracellular space)
   Genes: (Ggt5 or Ggt1 or Ggt1 or Ggt7 or Ggt6) or ((Ggt5 or Ggt1 or Ggt1 or Ggt7 or Ggt6) and Ggt1)

6. alanyl aminopeptidase (cys-gly), EC 3.4.11.1, 3.4.11.2, 3.4.11.23
   h2o + cys gly c5h10n2o3s => glycine + l-cysteine  (cytosol)
   Genes: Anpep

7. Gamma-glutamylcysteine synthetase, EC 6.3.2.2
   atp c10h12n5o13p3 + l-glutamate(1-) + l-cysteine => H+ + phosphate + adp c10h12n5o10p2 + gamma-l-glutamyl-l-cysteine  (cytosol)
   Genes: Gclc and Gclm

8. glutathione synthetase, EC 6.3.2.3
   atp c10h12n5o13p3 + glycine + gamma-l-glutamyl-l-cysteine => H+ + reduced glutathione + phosphate + adp c10h12n5o10p2  (cytosol)
   Genes: Gss

9. glutathione peroxidase
   hydrogen peroxide + 2 reduced glutathione => 2 h2o + oxidized glutathione  (cytosol)
   Genes: Gpx2 or Gpx1 or Gpx4 or Gpx7

10. glutathione peroxidase and catalase
   3 hydrogen peroxide + 2 reduced glutathione => 4 h2o + o2 + oxidized glutathione  (cytosol)
   Genes: Gpx2 or Gpx1 or Gpx4 or Gpx7 or Cat

11. g-glutamyltransferase (e)
   l-alanine [cytosol] + reduced glutathione [cytosol] => cys gly c5h10n2o3s [extracellular space] + 5 l glutamyl l alanine c8h13n2o5 [extracellular space]
   Genes: Ggt1

12. gamma-glutamylcyclotransferase
   5 l glutamyl l alanine c8h13n2o5 [extracellular space] => l-alanine [cytosol] + 5-oxoproline [cytosol]
   Genes: Ggct

13. gamma-glutamyltranspeptidase Glutathione metabolism EC:3.4.11.4
   h2o + reduced glutathione => l-glutamate(1-) + cys gly c5h10n2o3s  (cytosol)
   Genes: (Ggt5 or Ggt1 or Ggt1 or Ggt7 or Ggt6) or ((Ggt5 or Ggt1 or Ggt1 or Ggt7 or Ggt6) and Ggt1)

14. (5-L-Glutamyl)-L-amino-acid 5-glutamyltransferase (cyclizing), EC 2.3.2.4
   gamma-l-glutamyl-l-cysteine => l-cysteine + 5-oxoproline  (cytosol)
   Genes: Ggct

Genes: Ethe1, Anpep, Ggct, Gclc, Gclm, Gpx2, Gpx1, Gpx4, Gpx7, Cat, Gpx3, Gpx6, Prdx3, Gss, Ggt1, Ggt5, Ggt7, Ggt6